Peptidoglycan biosynthesis in Clostridium sp. CAG:302
Subsystem of 1262793.0 (lanl/friendlyNets), a genome-scale metabolic model of Clostridium sp. CAG:302. It holds 6 reactions and 4 genes.
The model file names no subsystems; reactions are grouped by the subsystem or pathway that their identifiers have in BiGG, VMH, KEGG or MetaCyc, so a group may be only a fragment of its pathway.

- Ala-Ala + UDP-N-acetylmuramoyl-L-alanyl-gamma-D-glutamyl-L-lysine + ATP => ADP + Phosphate + H+ + UDPMurAc(oyl-L-Ala-D-gamma-Glu-L-Lys-D-Ala-D-Ala) in the cytosol. UDP-N-acetylmuramoyl-L-alanyl-D-glutamyl-L-lysine:alanyl-D-alanine (EC 6.3.2.10), encoded by CDB91976.1.
- Undecaprenylphosphate + UDPMurAc(oyl-L-Ala-D-gamma-Glu-L-Lys-D-Ala-D-Ala) <=> MurAc(oyl-L-Ala-D-gamma-Glu-L-Lys-D-Ala-D-Ala)-diphospho- undecaprenol + UMP in the cytosol. UDPMurAc(oyl-L-Ala-D-gamma-Glu-L-Lys-D-Ala-D-Ala):undecaprenyl-phosphate phospho-N-acetylmuramoyl-pentapeptide-transferase (EC 2.7.8.13), encoded by CDB92595.1.
- UDP-N-acetylmuramoyl-L-alanyl-D-glutamyl-6-carboxy-L-lysyl-D-alanyl- D-alanine + Undecaprenylphosphate <=> UMP + Undecaprenyl-diphospho-N-acetylmuramoyl-L-alanyl-D-glutamyl-meso-2-6-diaminopimeloyl-D-alanyl-D-alanine in the cytosol. UDP-N-acetylmuramoyl-L-alanyl-gamma-D-glutamyl-meso-2,6-diaminopimeloyl-D-alanyl-D-alanine:undecaprenyl-phosphate phospho-N-acetylmuramoyl-pentapeptide-transferase (EC 2.7.8.13), encoded by CDB92595.1.
- UDP-N-acetylglucosamine + Undecaprenyl-diphospho-N-acetylmuramoyl-L-alanyl-D-glutamyl-meso-2-6-diaminopimeloyl-D-alanyl-D-alanine <=> UDP + Undecaprenyl-diphospho-N-acetylmuramoyl--N-acetylglucosamine-L-ala-D-glu-meso-2-6-diaminopimeloyl-D-ala-D-ala in the cytosol. UDP-N-acetyl-D-glucosamine:undecaprenyl-diphospho-N-acetylmuramoyl-L-alanyl-gamma-D-glutamyl-meso-2,6-diaminopimeloyl-D-alanyl-D-alanine 4-beta-N-acetylglucosaminlytransferase (EC 2.4.1.227), encoded by CDB91494.1.
- UDP-N-acetylglucosamine + MurAc(oyl-L-Ala-D-gamma-Glu-L-Lys-D-Ala-D-Ala)-diphospho- undecaprenol <=> Undecaprenyl-diphospho-N-acetylmuramoyl-(N-acetylglucosamine)-L-alanyl-gamma-D-glutamyl-L-lysyl-D-alanyl-D-alanine + UDP in the cytosol. UDP-N-acetyl-D-glucosamine:N-acetyl-alpha-D-muramyl(oyl-L-Ala-gamma-D-Glu-L-Lys-D-Ala-D-Ala)-diphosphoundecaprenol 4-beta-N-acetylglucosaminlytransferase (EC 2.4.1.227), encoded by CDB91494.1.
- H2O + Bactoprenyl diphosphate => Phosphate + 2 H+ + Undecaprenylphosphate in the cytosol. Undecaprenyl-diphosphate phosphohydrolase (EC 3.6.1.27), encoded by CDB92113.1.